One subsystem of S1SBMLmodel (Benjamin-Reyes-S/Constraint_Based_Models_statistics-comparison), a genome-scale metabolic model of Homo sapiens: 3 reactions and 2 genes.

- 2-Oxoglutarate + beta-Alanine <=> L-Glutamate + 3-Oxopropanoate in the mitochondrion. APAT2rm beta-Alanine + 2-Oxoglutarate --> 3-Oxopropanoate + L-Glutamate (EC 2.6.1.19, 2.6.1.55), encoded by ABAT. Rhea 30699; KEGG R00908; MetaNetX MNXR95862.
- NAD + CoA + 3-Oxopropanoate => NADH + CO2 + Acetyl-CoA in the mitochondrion. MMSAD3m 3-Oxopropanoate + CoA + NAD+ --> Acetyl-CoA + CO2 + NADH + H+ (EC 1.2.1.18, 1.2.1.27), encoded by ALDH6A1. Rhea 22993, 22992; KEGG R00705; MetaNetX MNXR188441.
- NADP + CoA + 3-Oxopropanoate => NADPH + CO2 + Acetyl-CoA in the mitochondrion. MMSAD3m2 MitoCore 3-Oxopropanoate + CoA + NADP+ --> Acetyl-CoA + CO2 + NADPH + H+ (EC 1.2.1.18), encoded by ALDH6A1. KEGG R00706.

Subsystem: Beta-alanine degradation